A KEGG organism pathway
Organism: Phocoenobacter skyensis (Prokaryotes > Bacteria > other Gammaproteobacteria > Phocoenobacter) (part 3 of 5)
Genes are placed on KEGG's reference pathway by orthology. The organism may not use every step.

Reaction sequence 37 (genes listed for only part of it)
(6) 2-C-Methyl-D-erythritol 2,4-cyclodiphosphate <=> 1-Hydroxy-2-methyl-2-butenyl 4-diphosphate. 2-C-Methyl-D-erythritol 2,4-cyclodiphosphate + 2 Reduced ferredoxin <=> 1-Hydroxy-2-methyl-2-butenyl 4-diphosphate + H2O + 2 Oxidized ferredoxin (R08689, EC 1.17.7.1). Catalysed by (E)-4-hydroxy-3-methylbut-2-enyl-diphosphate synthase: A6B44_07905. Alternatively: 1-Hydroxy-2-methyl-2-butenyl 4-diphosphate + H2O + Oxidized flavodoxin <=> 2-C-Methyl-D-erythritol 2,4-cyclodiphosphate + Reduced flavodoxin (R10859, EC 1.17.7.3). Catalysed by (E)-4-hydroxy-3-methylbut-2-enyl-diphosphate synthase: A6B44_07905.
(7) 1-Hydroxy-2-methyl-2-butenyl 4-diphosphate <=> Isopentenyl diphosphate. 1-Hydroxy-2-methyl-2-butenyl 4-diphosphate + 2 Reduced ferredoxin + 2 H+ <=> Isopentenyl diphosphate + 2 Oxidized ferredoxin + H2O (R05884, EC 1.17.7.4). Catalysed by 4-hydroxy-3-methylbut-2-en-1-yl diphosphate reductase: A6B44_00355.
(8) Isopentenyl diphosphate <=> Dimethylallyl diphosphate. Reaction R01123. No gene is listed for this step.

Reaction sequence 38 (genes listed for only part of it)
(1) Malonyl-[acyl-carrier protein] <=> Malonyl-[acp] methyl ester. Reaction R09543. No gene is listed for this step.
(2) Malonyl-[acp] methyl ester <=> 3-Ketoglutaryl-[acp] methyl ester. Malonyl-[acp] methyl ester + Malonyl-[acyl-carrier protein] <=> 3-Ketoglutaryl-[acp] methyl ester + CO2 + Acyl-carrier protein (R10115, EC 2.3.1.41). Catalysed by 3-oxoacyl-[acyl-carrier-protein] synthase I: A6B44_07030.
(3) 3-Ketoglutaryl-[acp] methyl ester <=> 3-Hydroxyglutaryl-[acp] methyl ester. 3-Ketoglutaryl-[acp] methyl ester + NADPH + H+ <=> 3-Hydroxyglutaryl-[acp] methyl ester + NADP+ (R10116, EC 1.1.1.100). Catalysed by 3-oxoacyl-[acyl-carrier protein] reductase: fabG.
(4) 3-Hydroxyglutaryl-[acp] methyl ester <=> Enoylglutaryl-[acp] methyl ester. 3-Hydroxyglutaryl-[acp] methyl ester <=> Enoylglutaryl-[acp] methyl ester + H2O (R10117, EC 4.2.1.59). Catalysed by 3-hydroxyacyl-[acyl-carrier-protein] dehydratase: A6B44_06125.
(5) Enoylglutaryl-[acp] methyl ester <=> Glutaryl-[acp] methyl ester. Enoylglutaryl-[acp] methyl ester + NADPH + H+ <=> Glutaryl-[acp] methyl ester + NADP+ (R10118, EC 1.3.1.10). Catalysed by enoyl-[acyl-carrier protein] reductase I: A6B44_02425.
(6) Glutaryl-[acp] methyl ester <=> 3-Ketopimeloyl-[acp] methyl ester. Glutaryl-[acp] methyl ester + Malonyl-[acyl-carrier protein] <=> 3-Ketopimeloyl-[acp] methyl ester + CO2 + Acyl-carrier protein (R10119, EC 2.3.1.41). Catalysed by 3-oxoacyl-[acyl-carrier-protein] synthase I: A6B44_07030.
(7) 3-Ketopimeloyl-[acp] methyl ester <=> 3-Hydroxypimeloyl-[acp] methyl ester. 3-Ketopimeloyl-[acp] methyl ester + NADPH + H+ <=> 3-Hydroxypimeloyl-[acp] methyl ester + NADP+ (R10120, EC 1.1.1.100). Catalysed by 3-oxoacyl-[acyl-carrier protein] reductase: fabG.
(8) 3-Hydroxypimeloyl-[acp] methyl ester <=> Enoylpimeloyl-[acp] methyl ester. 3-Hydroxypimeloyl-[acp] methyl ester <=> Enoylpimeloyl-[acp] methyl ester + H2O (R10121, EC 4.2.1.59). Catalysed by 3-hydroxyacyl-[acyl-carrier-protein] dehydratase: A6B44_06125.
(9) Enoylpimeloyl-[acp] methyl ester <=> Pimeloyl-[acyl-carrier protein] methyl ester. Enoylpimeloyl-[acp] methyl ester + NADPH + H+ <=> Pimeloyl-[acyl-carrier protein] methyl ester + NADP+ (R10122, EC 1.3.1.10). Catalysed by enoyl-[acyl-carrier protein] reductase I: A6B44_02425.
(10) Pimeloyl-[acyl-carrier protein] methyl ester <=> Pimeloyl-[acyl-carrier protein]. Reaction R09725. No gene is listed for this step.

Reaction sequence 39 (genes listed for only part of it)
(1) 5-Phospho-alpha-D-ribose 1-diphosphate + L-Glutamine <=> 5-Phosphoribosylamine. Reaction R01072. No gene is listed for this step.
(2) 5-Phosphoribosylamine <=> 5'-Phosphoribosylglycinamide. Reaction R04144. No gene is listed for this step.
(3) 5'-Phosphoribosylglycinamide <=> 5'-Phosphoribosyl-N-formylglycinamide. 10-Formyltetrahydrofolate + 5'-Phosphoribosylglycinamide <=> Tetrahydrofolate + 5'-Phosphoribosyl-N-formylglycinamide (R04325, EC 2.1.2.2). Catalysed by phosphoribosylglycinamide formyltransferase 1: A6B44_10130.
(4) 5'-Phosphoribosyl-N-formylglycinamide <=> 2-(Formamido)-N1-(5'-phosphoribosyl)acetamidine. Reaction R04463. No gene is listed for this step.
(5) 2-(Formamido)-N1-(5'-phosphoribosyl)acetamidine <=> Aminoimidazole ribotide. ATP + 2-(Formamido)-N1-(5'-phosphoribosyl)acetamidine <=> ADP + Orthophosphate + Aminoimidazole ribotide (R04208, EC 6.3.3.1). Catalysed by phosphoribosylformylglycinamidine cyclo-ligase: A6B44_10125.
(6) Aminoimidazole ribotide <=> 5-Carboxyamino-1-(5-phospho-D-ribosyl)imidazole. Reaction R07404. No gene is listed for this step.
(7) 5-Carboxyamino-1-(5-phospho-D-ribosyl)imidazole <=> 1-(5-Phospho-D-ribosyl)-5-amino-4-imidazolecarboxylate (R07405, EC 5.4.99.18). Catalysed by 5-(carboxyamino)imidazole ribonucleotide mutase: A6B44_10110.
(8) 1-(5-Phospho-D-ribosyl)-5-amino-4-imidazolecarboxylate <=> 1-(5'-Phosphoribosyl)-5-amino-4-(N-succinocarboxamide)-imidazole. ATP + 1-(5-Phospho-D-ribosyl)-5-amino-4-imidazolecarboxylate + L-Aspartate <=> ADP + Orthophosphate + 1-(5'-Phosphoribosyl)-5-amino-4-(N-succinocarboxamide)-imidazole (R04591, EC 6.3.2.6). Catalysed by phosphoribosylaminoimidazole-succinocarboxamide synthase: A6B44_10115.
(9) 1-(5'-Phosphoribosyl)-5-amino-4-(N-succinocarboxamide)-imidazole <=> 1-(5'-Phosphoribosyl)-5-amino-4-imidazolecarboxamide. 1-(5'-Phosphoribosyl)-5-amino-4-(N-succinocarboxamide)-imidazole <=> Fumarate + 1-(5'-Phosphoribosyl)-5-amino-4-imidazolecarboxamide (R04559, EC 4.3.2.2). Catalysed by adenylosuccinate lyase: A6B44_02815.
(10) 1-(5'-Phosphoribosyl)-5-amino-4-imidazolecarboxamide <=> 1-(5'-Phosphoribosyl)-5-formamido-4-imidazolecarboxamide. 10-Formyltetrahydrofolate + 1-(5'-Phosphoribosyl)-5-amino-4-imidazolecarboxamide <=> Tetrahydrofolate + 1-(5'-Phosphoribosyl)-5-formamido-4-imidazolecarboxamide (R04560, EC 2.1.2.3). Catalysed by phosphoribosylaminoimidazolecarboxamide formyltransferase / IMP cyclohydrolase: A6B44_10135.
(11) 1-(5'-Phosphoribosyl)-5-formamido-4-imidazolecarboxamide <=> IMP. IMP + H2O <=> 1-(5'-Phosphoribosyl)-5-formamido-4-imidazolecarboxamide (R01127, EC 3.5.4.10). Catalysed by phosphoribosylaminoimidazolecarboxamide formyltransferase / IMP cyclohydrolase: A6B44_10135.

Reaction sequence 40 (genes listed for only part of it)
(1) Glycine <=> L-Serine. 5,10-Methylenetetrahydrofolate + Glycine + H2O <=> Tetrahydrofolate + L-Serine (R00945, EC 2.1.2.1). Catalysed by glycine hydroxymethyltransferase: glyA (A6B44_07035).
(2) L-Serine <=> Hydroxypyruvate. Reaction R00588. No gene is listed for this step.
(3) Hydroxypyruvate <=> D-Glycerate. D-Glycerate + NAD+ <=> Hydroxypyruvate + NADH + H+ (R01388, EC 1.1.1.29). Catalysed by glycerate dehydrogenase: A6B44_09565.
(4) D-Glycerate <=> 2-Phospho-D-glycerate. D-Glycerate + ATP <=> 2-Phospho-D-glycerate + ADP (R08572, EC 2.7.1.165). Catalysed by glycerate 2-kinase: A6B44_00620.
(5) 2-Phospho-D-glycerate <=> Phosphoenolpyruvate. Reaction R00658 (A6B44_01520), as in step 2 of reaction sequence 9.
(6) Phosphoenolpyruvate <=> Oxaloacetate. Orthophosphate + Oxaloacetate <=> H2O + Phosphoenolpyruvate + CO2 (R00345, EC 4.1.1.31). Catalysed by phosphoenolpyruvate carboxylase: A6B44_05980.
(7) Oxaloacetate <=> (S)-Malate. Reaction R00342 (A6B44_07935), as in step 10 of reaction sequence 4.
(8) (S)-Malate <=> L-Malyl-CoA. Reaction R01256. No gene is listed for this step.
(9) L-Malyl-CoA <=> Glyoxylate. Reaction R00473. No gene is listed for this step.
(10) Glyoxylate <=> Glycine. Reaction R00588. No gene is listed for this step.

Reaction sequence 41 (genes listed for only part of it)
(1) GTP <=> Formamidopyrimidine nucleoside triphosphate. Reaction R00428 (A6B44_07015), as in step 1 of reaction sequence 2.
(2) Formamidopyrimidine nucleoside triphosphate <=> 2,5-Diaminopyrimidine nucleoside triphosphate. Reaction R05046 (A6B44_07015), as in step 2 of reaction sequence 2.
(3) 2,5-Diaminopyrimidine nucleoside triphosphate <=> 2,5-Diamino-6-(5'-triphosphoryl-3',4'-trihydroxy-2'-oxopentyl)-amino-4-oxopyrimidine. Reaction R05048 (A6B44_07015), as in step 3 of reaction sequence 2.
(4) 2,5-Diamino-6-(5'-triphosphoryl-3',4'-trihydroxy-2'-oxopentyl)-amino-4-oxopyrimidine <=> 7,8-Dihydroneopterin 3'-triphosphate. Reaction R04639 (A6B44_07015), as in step 4 of reaction sequence 2.
(5) 7,8-Dihydroneopterin 3'-triphosphate <=> 6-Carboxy-5,6,7,8-tetrahydropterin. Reaction R09959. No gene is listed for this step.
(6) 6-Carboxy-5,6,7,8-tetrahydropterin <=> 7-Carboxy-7-carbaguanine. Reaction R10002. No gene is listed for this step.
(7) 7-Carboxy-7-carbaguanine <=> 7-Cyano-7-carbaguanine. 2 ATP + Ammonia + 7-Carboxy-7-carbaguanine <=> 2 AMP + 2 Diphosphate + 7-Cyano-7-carbaguanine (R09978, EC 6.3.4.20). Catalysed by 7-cyano-7-deazaguanine synthase: A6B44_10585.
(8) 7-Cyano-7-carbaguanine <=> 7-Aminomethyl-7-carbaguanine. 7-Aminomethyl-7-carbaguanine + 2 NADP+ <=> 7-Cyano-7-carbaguanine + 2 NADPH + 2 H+ (R07605, EC 1.7.1.13). Catalysed by 7-cyano-7-deazaguanine reductase: A6B44_06230.

Reaction sequence 42 (genes listed for only part of it)
(1) AMP <=> IMP. Reaction R00181. No gene is listed for this step.
(2) IMP <=> Inosine. IMP + H2O <=> Inosine + Orthophosphate (R01126, EC 3.1.3.5). Catalysed by 5'/3'-nucleotidase: A6B44_08490; 5'-nucleotidase / UDP-sugar diphosphatase: ushA (A6B44_07800).
(3) From the substrate of step 1: AMP <=> Adenosine. AMP + H2O <=> Adenosine + Orthophosphate (R00183, EC 3.1.3.5). Catalysed by 5'/3'-nucleotidase: A6B44_08490; 5'-nucleotidase / UDP-sugar diphosphatase: ushA.
(4) Adenosine <=> Inosine. Adenosine + H2O <=> Inosine + Ammonia (R01560, EC 3.5.4.4). Catalysed by purine-nucleoside/S-methyl-5'-thioadenosine phosphorylase / adenosine deaminase: A6B44_06340.
(5) Inosine <=> Hypoxanthine. Inosine + Orthophosphate <=> Hypoxanthine + alpha-D-Ribose 1-phosphate (R01863, EC 2.4.2.1). Catalysed by purine-nucleoside phosphorylase: A6B44_07065; purine-nucleoside/S-methyl-5'-thioadenosine phosphorylase / adenosine deaminase: A6B44_06340.
(6) Hypoxanthine <=> Xanthine. Reaction R01768 or R01769. No gene is listed for this step.
(7) Xanthine <=> Urate. Reaction R02103 or R02107. No gene is listed for this step.

Reaction sequence 43
(1) Chorismate <=> Prephenate (R01715, EC 5.4.99.5). Catalysed by chorismate mutase / prephenate dehydratase: A6B44_09540; chorismate mutase / prephenate dehydrogenase: A6B44_01555.
(2) Prephenate <=> Phenylpyruvate. Prephenate <=> Phenylpyruvate + H2O + CO2 (R01373, EC 4.2.1.51). Catalysed by chorismate mutase / prephenate dehydratase: A6B44_09540.
(3) Phenylpyruvate <=> L-Phenylalanine. L-Phenylalanine + 2-Oxoglutarate <=> Phenylpyruvate + L-Glutamate (R00694, EC 2.6.1.1). Catalysed by aspartate aminotransferase: A6B44_04400.

Reaction sequence 44
(1) Chorismate <=> Prephenate. Reaction R01715 (A6B44_09540, A6B44_01555), as in step 1 of reaction sequence 43.
(2) Prephenate <=> 3-(4-Hydroxyphenyl)pyruvate. Prephenate + NAD+ <=> 3-(4-Hydroxyphenyl)pyruvate + CO2 + NADH + H+ (R01728, EC 1.3.1.12). Catalysed by chorismate mutase / prephenate dehydrogenase: A6B44_01555.
(3) 3-(4-Hydroxyphenyl)pyruvate <=> L-Tyrosine. L-Tyrosine + 2-Oxoglutarate <=> 3-(4-Hydroxyphenyl)pyruvate + L-Glutamate (R00734, EC 2.6.1.1). Catalysed by aspartate aminotransferase: A6B44_04400.

Reaction sequence 45 (genes listed for only part of it)
(1) Tetrahydrofolate <=> 5,10-Methylenetetrahydrofolate. Reaction R00945 (glyA), as in step 1 of reaction sequence 40.
(2) 5,10-Methylenetetrahydrofolate <=> 5,10-Methenyltetrahydrofolate. 5,10-Methylenetetrahydrofolate + NADP+ <=> 5,10-Methenyltetrahydrofolate + NADPH (R01220, EC 1.5.1.5). Catalysed by methylenetetrahydrofolate dehydrogenase (NADP+) / methenyltetrahydrofolate cyclohydrolase: A6B44_01445.
(3) 5,10-Methenyltetrahydrofolate <=> 10-Formyltetrahydrofolate. 5,10-Methenyltetrahydrofolate + H2O <=> 10-Formyltetrahydrofolate + H+ (R01655, EC 3.5.4.9). Catalysed by methylenetetrahydrofolate dehydrogenase (NADP+) / methenyltetrahydrofolate cyclohydrolase: A6B44_01445.
(4) 10-Formyltetrahydrofolate <=> Tetrahydrofolate. Reaction R00943. No gene is listed for this step.

Reaction sequence 46 (genes listed for only part of it)
(1) Pyruvate <=> (R)-2-Methylmalate. Reaction R07399. No gene is listed for this step.
(2) (R)-2-Methylmalate <=> 2-Methylmaleate. (R)-2-Methylmalate <=> 2-Methylmaleate + H2O (R03896, EC 4.2.1.35). Catalysed by 3-isopropylmalate/(R)-2-methylmalate dehydratase large subunit: A6B44_03980; 3-isopropylmalate/(R)-2-methylmalate dehydratase small subunit: A6B44_03975.
(3) 2-Methylmaleate <=> D-erythro-3-Methylmalate. 2-Methylmaleate + H2O <=> D-erythro-3-Methylmalate (R03898, EC 4.2.1.35). Catalysed by 3-isopropylmalate/(R)-2-methylmalate dehydratase large subunit: A6B44_03980; 3-isopropylmalate/(R)-2-methylmalate dehydratase small subunit: A6B44_03975.
(4) D-erythro-3-Methylmalate <=> 2-Oxobutanoate. 2-Oxobutanoate + CO2 + NADH + H+ <=> D-erythro-3-Methylmalate + NAD+ (R00994, EC 1.1.1.85). Catalysed by 3-isopropylmalate dehydrogenase: A6B44_03995.

Reaction sequence 47 (genes listed for only part of it)
(1) Ammonia <=> L-Glutamine. ATP + L-Glutamate + Ammonia <=> ADP + Orthophosphate + L-Glutamine (R00253, EC 6.3.1.2). Catalysed by glutamine synthetase: A6B44_10010.
(2) L-Glutamine <=> Carbamoyl phosphate. Reaction R00575. No gene is listed for this step.
(3) Carbamoyl phosphate <=> L-Citrulline. Reaction R01398. No gene is listed for this step.
(4) L-Citrulline <=> N-(L-Arginino)succinate. ATP + L-Citrulline + L-Aspartate <=> AMP + Diphosphate + N-(L-Arginino)succinate (R01954, EC 6.3.4.5). Catalysed by argininosuccinate synthase: A6B44_06040.
(5) N-(L-Arginino)succinate <=> L-Arginine. N-(L-Arginino)succinate <=> Fumarate + L-Arginine (R01086, EC 4.3.2.1). Catalysed by argininosuccinate lyase: A6B44_02170.
(6) L-Arginine <=> CO2 + Ammonia. Reaction R13308. No gene is listed for this step.

Reaction sequence 48 (genes listed for only part of it)
(1) Dimethylallyl diphosphate + Isopentenyl diphosphate <=> Geranyl diphosphate. Dimethylallyl diphosphate + Isopentenyl diphosphate <=> Diphosphate + Geranyl diphosphate (R01658, EC 2.5.1.1). Catalysed by farnesyl diphosphate synthase: A6B44_02355.
(2) Geranyl diphosphate + Isopentenyl diphosphate <=> trans,trans-Farnesyl diphosphate. Geranyl diphosphate + Isopentenyl diphosphate <=> Diphosphate + trans,trans-Farnesyl diphosphate (R02003, EC 2.5.1.10). Catalysed by farnesyl diphosphate synthase: A6B44_02355.
(3) trans,trans-Farnesyl diphosphate + Isopentenyl diphosphate <=> Geranylgeranyl diphosphate. Reaction R02061. No gene is listed for this step.

Reaction sequence 49 (genes listed for only part of it)
(1) L-Methionine <=> S-Adenosyl-L-methionine. Orthophosphate + Diphosphate + S-Adenosyl-L-methionine <=> ATP + L-Methionine + H2O (R00177, EC 2.5.1.6). Catalysed by S-adenosylmethionine synthetase: A6B44_08205.
(2) S-Adenosyl-L-methionine <=> S-Adenosyl-L-homocysteine. S-Adenosyl-L-methionine + DNA cytosine <=> S-Adenosyl-L-homocysteine + 5-Methylcytosine in DNA (R04858, EC 2.1.1.37). Catalysed by DNA (cytosine-5)-methyltransferase 1: A6B44_01100, A6B44_05290.
(3) S-Adenosyl-L-homocysteine <=> L-Homocysteine. Reaction R00192. No gene is listed for this step.
(4) L-Serine + L-Homocysteine <=> L-Cystathionine. Reaction R01290. No gene is listed for this step.

Reaction sequence 50 (genes listed for only part of it)
(1) GMP <=> Guanosine. GMP + H2O <=> Guanosine + Orthophosphate (R01227, EC 3.1.3.5). Catalysed by 5'/3'-nucleotidase: A6B44_08490; 5'-nucleotidase / UDP-sugar diphosphatase: ushA.
(2) Guanosine <=> Guanine. Guanosine + Orthophosphate <=> Guanine + alpha-D-Ribose 1-phosphate (R02147, EC 2.4.2.1). Catalysed by purine-nucleoside phosphorylase: A6B44_07065; purine-nucleoside/S-methyl-5'-thioadenosine phosphorylase / adenosine deaminase: A6B44_06340.
(3) Guanine <=> Xanthine. Reaction R01676. No gene is listed for this step.
(4) Xanthine <=> Urate. Reaction R02103 or R02107. No gene is listed for this step.

Reaction sequence 51 (genes listed for only part of it)
(1) Sedoheptulose 7-phosphate <=> D-glycero-alpha-D-manno-Heptose 7-phosphate (R09769, EC 5.3.1.28). Catalysed by D-sedoheptulose 7-phosphate isomerase: A6B44_02630.
(2) D-glycero-alpha-D-manno-Heptose 7-phosphate <=> D-glycero-alpha-D-manno-Heptose 1,7-bisphosphate. Reaction R09770. No gene is listed for this step.
(3) D-glycero-alpha-D-manno-Heptose 1,7-bisphosphate <=> D-glycero-alpha-D-manno-Heptose 1-phosphate. D-glycero-alpha-D-manno-Heptose 1,7-bisphosphate + H2O <=> D-glycero-alpha-D-manno-Heptose 1-phosphate + Orthophosphate (R09771, EC 3.1.3.83). Catalysed by D-glycero-D-manno-heptose 1,7-bisphosphate phosphatase: A6B44_04235, A6B44_10005.
(4) D-glycero-alpha-D-manno-Heptose 1-phosphate <=> GDP-D-glycero-alpha-D-manno-heptose. Reaction R09772. No gene is listed for this step.

Reaction sequence 52 (genes listed for only part of it)
(1) D-Fructose 6-phosphate <=> D-Mannose 6-phosphate. D-Mannose 6-phosphate <=> D-Fructose 6-phosphate (R00772, EC 5.3.1.8). Catalysed by mannose-6-phosphate isomerase: A6B44_09355.
(2) D-Mannose 6-phosphate <=> D-Mannose 1-phosphate (R01818, EC 5.4.2.8). Catalysed by phosphomannomutase: A6B44_06745.
(3) D-Mannose 1-phosphate <=> GDP-mannose. Reaction R00885. No gene is listed for this step.

Further reactions
3-Oxopropanoate <=> 3-Hydroxypropanoate. 3-Hydroxypropanoate + NADP+ <=> 3-Oxopropanoate + NADPH + H+ (R09289, EC 1.1.1.-). Catalysed by 3-hydroxy acid dehydrogenase / malonic semialdehyde reductase: A6B44_01485.
2-Hydroxymuconate <=> gamma-Oxalocrotonate (R03966, EC 5.3.2.6). Catalysed by 4-oxalocrotonate tautomerase: A6B44_06430.
2-Hydroxy-5-methyl-cis,cis-muconate <=> 2-Oxo-5-methyl-cis-muconate (R05389, EC 5.3.2.6). Catalysed by 4-oxalocrotonate tautomerase: A6B44_06430.
2-Oxoglutarate <=> L-Glutamate. L-Glutamate + NADP+ + H2O <=> 2-Oxoglutarate + Ammonia + NADPH + H+ (R00248, EC 1.4.1.13). Catalysed by glutamate synthase (NADPH) large chain: A6B44_10020; glutamate synthase (NADPH) small chain: A6B44_10015.
D-Erythrose 4-phosphate + Glycerone phosphate <=> Sedoheptulose 1,7-bisphosphate. Sedoheptulose 1,7-bisphosphate <=> Glycerone phosphate + D-Erythrose 4-phosphate (R01829, EC 4.1.2.13). Catalysed by fructose-bisphosphate aldolase, class II: A6B44_08130.
5'-Methylthioadenosine <=> 5-Methylthio-D-ribose. 5'-Methylthioadenosine + H2O <=> Adenine + 5-Methylthio-D-ribose (R01401, EC 3.2.2.9). Catalysed by adenosylhomocysteine nucleosidase: A6B44_09675.
5'-Methylthioadenosine <=> S-Methyl-5-thio-D-ribose 1-phosphate. 5'-Methylthioadenosine + Orthophosphate <=> Adenine + S-Methyl-5-thio-D-ribose 1-phosphate (R01402, EC 2.4.2.28). Catalysed by purine-nucleoside/S-methyl-5'-thioadenosine phosphorylase / adenosine deaminase: A6B44_06340.
Uroporphyrinogen III <=> Precorrin 2. 2 S-Adenosyl-L-methionine + Uroporphyrinogen III <=> 2 S-Adenosyl-L-homocysteine + Precorrin 2 (R03194, EC 2.1.1.107). Catalysed by uroporphyrin-III C-methyltransferase: A6B44_07920.
trans-Anhydromevalonate 5-phosphate <=> Isopentenyl phosphate. trans-Anhydromevalonate 5-phosphate <=> Isopentenyl phosphate + CO2 (R12895, EC 4.1.1.126). Catalysed by flavin prenyltransferase: A6B44_06830.
(R)-2-Hydroxyglutarate <=> 2-Oxoglutarate (R13036, EC 1.1.-.-). Catalysed by (R)-2-hydroxyglutarate dehydrogenase: A6B44_01040.
L-Glutamate <=> L-Glutamyl-tRNA(Glu). tRNA(Glu) + L-Glutamate + ATP <=> L-Glutamyl-tRNA(Glu) + Diphosphate + AMP (R05578, EC 6.1.1.17). Catalysed by glutamyl-tRNA synthetase: A6B44_01205.
Protoporphyrinogen IX <=> Protoporphyrin. Protoporphyrinogen IX + 3 Quinone <=> Protoporphyrin + 3 Hydroquinone (R09489, EC 1.3.5.3). Catalysed by menaquinone-dependent protoporphyrinogen oxidase: A6B44_00075.
Protoporphyrin <=> Heme. Protoporphyrin + Fe2+ <=> Heme + 2 H+ (R00310, EC 4.98.1.1). Catalysed by protoporphyrin/coproporphyrin ferrochelatase: A6B44_08345.
2-Phosphoglycolate <=> Glycolate. 2-Phosphoglycolate + H2O <=> Glycolate + Orthophosphate (R01334, EC 3.1.3.18). Catalysed by phosphoglycolate phosphatase: A6B44_08460.
Glycine <=> Ammonia. Glycine + Tetrahydrofolate + NAD+ <=> 5,10-Methylenetetrahydrofolate + Ammonia + CO2 + NADH + H+ (R01221, EC 1.4.1.27). Catalysed by dihydrolipoyl dehydrogenase: A6B44_00920.
Uridine <=> alpha-D-Ribose 1-phosphate. Uridine + Orthophosphate <=> Uracil + alpha-D-Ribose 1-phosphate (R01876, EC 2.4.2.3). Catalysed by uridine phosphorylase: A6B44_09845.
Riboflavin <=> FMN. ATP + Riboflavin <=> ADP + FMN (R00549, EC 2.7.1.26). Catalysed by riboflavin kinase / FMN adenylyltransferase: A6B44_07520.
FMN <=> FAD. ATP + FMN <=> Diphosphate + FAD (R00161, EC 2.7.7.2). Catalysed by riboflavin kinase / FMN adenylyltransferase: A6B44_07520.
Adenylyl-[sulfur-carrier protein] <=> Thiocarboxy-[sulfur-carrier protein]. [Enzyme]-S-sulfanylcysteine + Adenylyl-[sulfur-carrier protein] + Reduced acceptor <=> AMP + Thiocarboxy-[sulfur-carrier protein] + [Enzyme]-cysteine + Acceptor (R07461, EC 2.8.1.4). Catalysed by tRNA uracil 4-sulfurtransferase: A6B44_04640.
Thiamin monophosphate <=> Thiamin diphosphate. ATP + Thiamin monophosphate <=> ADP + Thiamin diphosphate (R00617, EC 2.7.4.16). Catalysed by thiamine-monophosphate kinase: A6B44_08040.
L-Cystathionine <=> L-Homocysteine. L-Cystathionine + H2O <=> L-Homocysteine + Ammonia + Pyruvate (R01286, EC 4.4.1.13). Catalysed by cysteine-S-conjugate beta-lyase: A6B44_00610.
Coproporphyrin III <=> Fe-coproporphyrin III. Fe-coproporphyrin III + 2 H+ <=> Coproporphyrin III + Fe2+ (R11329, EC 4.99.1.9). Catalysed by protoporphyrin/coproporphyrin ferrochelatase: A6B44_08345.
Nicotinate D-ribonucleotide <=> Deamino-NAD+. ATP + Nicotinate D-ribonucleotide <=> Diphosphate + Deamino-NAD+ (R03005, EC 2.7.7.1). Catalysed by HTH-type transcriptional regulator, transcriptional repressor of NAD biosynthesis genes: A6B44_03120.
Deamino-NAD+ <=> NAD+. ATP + Deamino-NAD+ + Ammonia <=> AMP + Diphosphate + NAD+ (R00189, EC 6.3.1.5). Catalysed by NAD+ synthase: A6B44_03585.
(Z)-But-2-ene-1,2,3-tricarboxylate <=> (2S,3R)-3-Hydroxybutane-1,2,3-tricarboxylate. (2S,3R)-3-Hydroxybutane-1,2,3-tricarboxylate <=> (Z)-But-2-ene-1,2,3-tricarboxylate + H2O (R04425, EC 4.2.1.99). Catalysed by aconitate hydratase 2 / 2-methylisocitrate dehydratase: A6B44_03900.
L-Leucine <=> 4-Methyl-2-oxopentanoate. L-Leucine + 2-Oxoglutarate <=> 4-Methyl-2-oxopentanoate + L-Glutamate (R01090, EC 2.6.1.42). Catalysed by branched-chain amino acid aminotransferase: A6B44_06785.
Oxaloacetate <=> L-Aspartate. L-Aspartate + 2-Oxoglutarate <=> Oxaloacetate + L-Glutamate (R00355, EC 2.6.1.1). Catalysed by aspartate aminotransferase: A6B44_04400.
Pyruvate <=> L-Alanine. L-Alanine + 2-Oxoglutarate <=> Pyruvate + L-Glutamate (R00258, EC 2.6.1.2). Catalysed by alanine-synthesizing transaminase: A6B44_03350.
N-Acetyl-L-citrulline <=> L-Citrulline. N-Acetyl-L-citrulline + H2O <=> Acetate + L-Citrulline (R09107, EC 3.5.1.16). Catalysed by acetylornithine deacetylase: A6B44_07915.
Anthraniloyl-CoA <=> 2-Methylquinolin-4-ol. Anthraniloyl-CoA + 2 Malonyl-CoA <=> 2-Methylquinolin-4-ol + 3 CO2 + 3 CoA (R12049, EC 2.3.1.-). Catalysed by acyl carrier protein: A6B44_08700.
D-Glucose 1-phosphate <=> UDP-glucose. UTP + D-Glucose 1-phosphate <=> Diphosphate + UDP-glucose (R00289, EC 2.7.7.9). Catalysed by UTP--glucose-1-phosphate uridylyltransferase: A6B44_04565.
L-Gulonate <=> L-Gulono-1,4-lactone. L-Gulono-1,4-lactone + H2O <=> L-Gulonate (R02933, EC 3.1.1.17). Catalysed by gluconolactonase: A6B44_10515.
2-Oxo-3-hydroxy-4-phosphobutanoate <=> O-Phospho-4-hydroxy-L-threonine. O-Phospho-4-hydroxy-L-threonine + 2-Oxoglutarate <=> 2-Oxo-3-hydroxy-4-phosphobutanoate + L-Glutamate (R05085, EC 2.6.1.52). Catalysed by phosphoserine aminotransferase: A6B44_04050.
Pyridoxine phosphate <=> Pyridoxal phosphate. Pyridoxine phosphate + Oxygen <=> Hydrogen peroxide + Pyridoxal phosphate (R00278, EC 1.4.3.5). Catalysed by pyridoxamine 5'-phosphate oxidase: A6B44_06935.
2-Dehydro-3-deoxy-6-phospho-D-gluconate <=> D-Glyceraldehyde 3-phosphate + Pyruvate (R05605, EC 4.1.2.14). Catalysed by 2-dehydro-3-deoxyphosphogluconate aldolase / (4S)-4-hydroxy-2-oxoglutarate aldolase: A6B44_00550.
Thiamin monophosphate <=> Thiamine. Thiamin monophosphate + H2O <=> Thiamine + Orthophosphate (R02135, EC 3.1.3.100). Catalysed by ribosome biogenesis GTPase / thiamine phosphate phosphatase: A6B44_10100.
UDP-N-acetyl-alpha-D-glucosamine <=> UDP-2-acetamido-4-dehydro-2,6-dideoxyglucose. UDP-N-acetyl-alpha-D-glucosamine <=> UDP-2-acetamido-4-dehydro-2,6-dideoxyglucose + H2O (R10266, EC 4.2.1.135). Catalysed by UDP-N-acetylglucosamine 4,6-dehydratase: A6B44_03105.
2-trans,6-trans-Farnesal <=> Farnesoic acid. 2-trans,6-trans-Farnesal + NAD+ + H2O <=> Farnesoic acid + NADH + H+ (R08146, EC 1.2.1.3). Catalysed by aldehyde dehydrogenase (NAD+): A6B44_04695.
Orotate + 5-Phospho-alpha-D-ribose 1-diphosphate <=> Orotidine 5'-phosphate. Orotidine 5'-phosphate + Diphosphate <=> Orotate + 5-Phospho-alpha-D-ribose 1-diphosphate (R01870, EC 2.4.2.10). Catalysed by orotate phosphoribosyltransferase: A6B44_08620.
Orotidine 5'-phosphate <=> UMP. Orotidine 5'-phosphate <=> UMP + CO2 (R00965, EC 4.1.1.23). Catalysed by orotidine-5'-phosphate decarboxylase: A6B44_08625.
7,8-Diaminononanoate <=> Dethiobiotin. ATP + 7,8-Diaminononanoate + CO2 <=> ADP + Orthophosphate + Dethiobiotin (R03182, EC 6.3.3.3). Catalysed by dethiobiotin synthetase: A6B44_02585.
Amylose <=> Starch (R02110, EC 2.4.1.18). Catalysed by 1,4-alpha-glucan branching enzyme: A6B44_10700.
L-Threonine <=> 2-Oxobutanoate. L-Threonine <=> 2-Oxobutanoate + Ammonia (R00996, EC 4.3.1.19). Catalysed by threonine dehydratase: A6B44_10205.
S-Adenosyl-L-homocysteine <=> S-Ribosyl-L-homocysteine. S-Adenosyl-L-homocysteine + H2O <=> S-Ribosyl-L-homocysteine + Adenine (R00194, EC 3.2.2.9). Catalysed by adenosylhomocysteine nucleosidase: A6B44_09675.
N-Acetyl-D-mannosamine <=> N-Acetyl-D-mannosamine 6-phosphate. ATP + N-Acetyl-D-mannosamine <=> ADP + N-Acetyl-D-mannosamine 6-phosphate (R02705, EC 2.7.1.60). Catalysed by N-acylmannosamine kinase: A6B44_00950.
UDP-N-acetyl-alpha-D-glucosamine <=> UDP-N-acetyl-3-(1-carboxyvinyl)-D-glucosamine. Phosphoenolpyruvate + UDP-N-acetyl-alpha-D-glucosamine <=> UDP-N-acetyl-3-(1-carboxyvinyl)-D-glucosamine + Orthophosphate (R00660, EC 2.5.1.7). Catalysed by UDP-N-acetylglucosamine 1-carboxyvinyltransferase: A6B44_07210.
(2R)-3-Sulfolactate <=> 3-Sulfopyruvate. (2R)-3-Sulfolactate + NAD+ <=> 3-Sulfopyruvate + NADH + H+ (R07136, EC 1.1.1.37). Catalysed by malate dehydrogenase: A6B44_07935.
N-Acetylornithine <=> L-Ornithine. N-Acetylornithine + H2O <=> Acetate + L-Ornithine (R00669, EC 3.5.1.16). Catalysed by acetylornithine deacetylase: A6B44_07915.
3-Oxopropanoate <=> Acetyl-CoA. 3-Oxopropanoate + CoA + NAD+ <=> Acetyl-CoA + CO2 + NADH + H+ (R00705, EC 1.2.1.18, 1.2.1.27). Catalysed by malonate-semialdehyde dehydrogenase (acetylating) / methylmalonate-semialdehyde dehydrogenase: A6B44_02930.
3-Oxopropanoate <=> Acetyl-CoA. 3-Oxopropanoate + CoA + NADP+ <=> Acetyl-CoA + CO2 + NADPH + H+ (R00706, EC 1.2.1.18). Catalysed by malonate-semialdehyde dehydrogenase (acetylating) / methylmalonate-semialdehyde dehydrogenase: A6B44_02930.
Reduced FMN <=> FMN. Reduced FMN + NAD+ <=> FMN + NADH + H+ (R05705, EC 1.5.1.36). Catalysed by flavin reductase (NADH): hpaC (A6B44_09445).
L-Serine <=> Pyruvate. L-Serine <=> Pyruvate + Ammonia (R00220, EC 4.3.1.17, 4.3.1.19). Catalysed by L-serine dehydratase: A6B44_03200; threonine dehydratase: A6B44_10205.
3-Aminopropanal <=> beta-Alanine. 3-Aminopropanal + NAD+ + H2O <=> beta-Alanine + NADH + H+ (R00904, EC 1.2.1.3). Catalysed by aldehyde dehydrogenase (NAD+): A6B44_04695.
8-Amino-7-(carboxyamino)nonanoate <=> Dethiobiotin. 8-Amino-7-(carboxyamino)nonanoate + ATP <=> Dethiobiotin + ADP + Orthophosphate (R12934, EC 6.3.3.3). Catalysed by dethiobiotin synthetase: A6B44_02585.
1D-myo-Inositol 3-phosphate <=> myo-Inositol. 1D-myo-Inositol 3-phosphate + H2O <=> myo-Inositol + Orthophosphate (R01187, EC 3.1.3.25). Catalysed by myo-inositol-1(or 4)-monophosphatase: A6B44_10255.
L-Arginine <=> Agmatine. L-Arginine <=> Agmatine + CO2 (R00566, EC 4.1.1.19). Catalysed by arginine decarboxylase: A6B44_07305.
N4-Acetylaminobutanal <=> 4-Acetamidobutanoate. N4-Acetylaminobutanal + NAD+ + H2O <=> 4-Acetamidobutanoate + NADH + H+ (R05050, EC 1.2.1.3). Catalysed by aldehyde dehydrogenase (NAD+): A6B44_04695.
gamma-L-Glutamylputrescine <=> gamma-Glutamyl-gamma-aminobutyraldehyde. gamma-L-Glutamylputrescine + H2O + Oxygen <=> gamma-Glutamyl-gamma-aminobutyraldehyde + Ammonia + Hydrogen peroxide (R07415, EC 1.4.3.-). Catalysed by gamma-glutamylputrescine oxidase: A6B44_10660.
(S)-Malate <=> Pyruvate + CO2. (S)-Malate + NADP+ <=> Pyruvate + CO2 + NADPH + H+ (R00216, EC 1.1.1.40). Catalysed by malate dehydrogenase (oxaloacetate-decarboxylating)(NADP+): A6B44_08145.
Dihydrolipoylprotein <=> Lipoylprotein. Dihydrolipoylprotein + NAD+ <=> Lipoylprotein + NADH + H+ (R03815, EC 1.8.1.4). Catalysed by dihydrolipoyl dehydrogenase: A6B44_00920.
sn-Glycerol 3-phosphate <=> 1-Acyl-sn-glycerol 3-phosphate. sn-Glycerol 3-phosphate + Acyl-CoA <=> 1-Acyl-sn-glycerol 3-phosphate + CoA (R00851, EC 2.3.1.15). Catalysed by glycerol-3-phosphate O-acyltransferase: A6B44_07060.
1-Acyl-sn-glycerol 3-phosphate <=> Phosphatidate. Phosphatidate + CoA <=> 1-Acyl-sn-glycerol 3-phosphate + Acyl-CoA (R02241, EC 2.3.1.51). Catalysed by 1-acyl-sn-glycerol-3-phosphate acyltransferase: A6B44_00595.
2,5-Dioxopentanoate <=> 2-Oxoglutarate. 2,5-Dioxopentanoate + NADP+ + H2O <=> 2-Oxoglutarate + NADPH + H+ (R00264, EC 1.2.1.3). Catalysed by aldehyde dehydrogenase (NAD+): A6B44_04695.
(S)-1-Pyrroline-5-carboxylate <=> L-Proline. L-Proline + NAD+ <=> (S)-1-Pyrroline-5-carboxylate + NADH + H+ (R01248, EC 1.5.1.2). Catalysed by pyrroline-5-carboxylate reductase: A6B44_06740.

Name of this pathway: Metabolic pathways - Phocoenobacter skyensis
KEGG pathway psky01100
